Alternate Carbon Metabolism in Klebsiella pneumoniae strain iKP_SF1197
Subsystem of iYL1228 strain model iKP_SF1197, a genome-scale metabolic model of Klebsiella pneumoniae strain iKP_SF1197. It holds 139 reactions and 123 genes.

- (S)-Propane-1,2-diol [extracellular space] <-> (S)-Propane-1,2-diol [cytosol]. S-Propane-1,2-diol facilitated transport, encoded by KPSF_03034.
- (S)-Propane-1,2-diol -> H2O + Propanal in the cytosol. Propanediol dehydratase (EC 4.2.1.28), encoded by KPSF_03030 and KPSF_03031 and KPSF_03029.
- H+ + NADH + Propanal -> NAD+ + 1-Propanol in the cytosol. Alcohol dehydrogenase Propanal (EC 1.1.1.1, 1.1.1.2, 1.1.1.202), encoded by KPSF_03019.
- H2O + NADP+ + Propanal -> 2 H+ + NADPH + Propionate (n-C3:0) in the cytosol. Aldehyde dehydrogenase (propanal, NADP), encoded by KPSF_03712.
- ADP C10H12N5O10P2 + Propanoyl phosphate <-> ATP C10H12N5O13P3 + Propionate (n-C3:0) in the cytosol. Propionate kinase (EC 2.7.2.15), encoded by KPSF_03014 or KPSF_04276 or KPSF_01782.
- CoA + NAD+ + Propanal -> H+ + NADH + Propanoyl-CoA in the cytosol. Methylmalonate-semialdehyde dehydrogenase (propanol) (EC 1.2.1.87), encoded by KPSF_03020.
- Phosphate + Propanoyl-CoA -> CoA + Propanoyl phosphate in the cytosol. Phosphate acetyltransferase (EC 2.3.1.222, 2.3.1.8), encoded by KPSF_00869.
- 2-Dehydro-D-gluconate + H+ + NADH -> D-Gluconate + NAD+ in the cytosol. 2-dehydro-D-gluconate reductase (NADH), encoded by KPSF_01591.
- ATP C10H12N5O13P3 + D-Gluconate -> 6-Phospho-D-gluconate + ADP C10H12N5O10P2 + H+ in the cytosol. Gluconokinase (EC 2.7.1.12), encoded by KPSF_03561.
- 2-Dehydro-D-gluconate + H+ + NADPH -> D-Gluconate + NADP+ in the cytosol. 2-dehydro-D-gluconate reductase (NADPH) (EC 1.1.1.215), encoded by KPSF_01591.
- 3-hydroxycinnamic acid + H+ + NADH + O2 -> 2,3-dihydroxicinnamic acid + H2O + NAD+ in the cytosol. 3-hydroxycinnamate hydroxylase (EC 1.14.13.127), encoded by KPSF_01943.
- 2,3-dihydroxicinnamic acid + O2 -> H+ + 2-hydroxy-6-ketononatrienedioate in the cytosol. 2,3-dihydroxycinnamate 1,2-dioxygenase (EC 1.13.11.16), encoded by KPSF_01944.
- H2O + 2-hydroxy-6-ketononatrienedioate -> Fumarate + H+ + 2-Oxopent-4-enoate in the cytosol. 2-hydroxy-6-ketononotrienedioate hydrolase (EC 3.7.1.14), encoded by KPSF_01945.
- H2O + 2-Oxopent-4-enoate -> 4-Hydroxy-2-oxopentanoate in the cytosol. 2-oxopent-4-enoate hydratase (EC 4.2.1.80), encoded by KPSF_01946.
- 4-Hydroxy-2-oxopentanoate -> Acetaldehyde + Pyruvate in the cytosol. 4-hydroxy-2-oxopentanoate aldolase (EC 4.1.2, 4.1.2.n4, 4.1.3.39), encoded by KPSF_01948.
- Acetaldehyde + H2O + NAD+ -> Acetate + 2 H+ + NADH in the cytosol. Aldehyde dehydrogenase (acetaldehyde, NAD) (EC 1.2.1.3, 1.2.1.5), encoded by KPSF_02608.
- Acetaldehyde + H2O + NADP+ -> Acetate + 2 H+ + NADPH in the cytosol. Aldehyde dehydrogenase (acetaldehyde, NADP) (EC 1.2.1.-, 1.2.1.4, 1.2.1.5), encoded by KPSF_03712.
- 2-Dehydro-3-deoxy-D-galactonate 6-phosphate <-> Glyceraldehyde 3-phosphate + Pyruvate in the cytosol. 2-dehydro-3-deoxy-6-phosphogalactonate aldolase (EC 4.1.2.21, 4.1.2.55), encoded by KPSF_03800.
- 3-(3-hydroxy-phenyl)propionate + H+ + NADH + O2 -> 3-(2,3-Dihydroxyphenyl)propanoate + H2O + NAD+ in the cytosol. 3-(3-hydroxy-phenyl)propionate hydroxylase (EC 1.14.13.127), encoded by KPSF_01943.
- 3-(2,3-Dihydroxyphenyl)propanoate + O2 -> H+ + 2-Hydroxy-6-oxonona-2,4-diene-1,9-dioate in the cytosol. 2,3-dihydroxypheylpropionate 1,2-dioxygenase (EC 1.13.11.16), encoded by KPSF_01944.
- H2O + 2-Hydroxy-6-oxonona-2,4-diene-1,9-dioate -> H+ + 2-Oxopent-4-enoate + Succinate in the cytosol. 2-hydroxy-6-ketonona-2,4-dienedioic acid hydrolase (EC 3.7.1.14), encoded by KPSF_01945.
- D-Ribulose 5-phosphate <-> D-Arabinose 5-phosphate in the cytosol. Arabinose-5-phosphate isomerase (EC 5.3.1.13), encoded by KPSF_02755 or KPSF_03479.
- 1,4-alpha-D-glucan -> Maltohexaose in the cytosol. Alpha-amylase, encoded by KPSF_04711.
- Maltose C12H22O11 + Maltohexaose -> D-Glucose + Maltoheptaose in the cytosol. Amylomaltase (maltohexaose) (EC 2.4.1.25), encoded by KPSF_03575.
- Acetyl-CoA + D-Glucose <-> 6-Acetyl-D-glucose + CoA in the cytosol. D-glucose O-acetyltransferase (EC 2.3.1.79), encoded by KPSF_01150.
- D-Glucose <-> D-Fructose in the cytosol. Xylose isomerase (EC 5.3.1.5), encoded by KPSF_01605.
- ATP C10H12N5O13P3 + D-Fructose -> ADP C10H12N5O10P2 + D-Fructose 6-phosphate + H+ in the cytosol. Hexokinase (D-fructose:ATP) (EC 2.7.1.1, 2.7.1.4), encoded by KPSF_01046 or KPSF_04178.
- Allulose 6-phosphate <-> D-Fructose 6-phosphate in the cytosol. Allulose 6-phosphate epimerase (EC 5.1.3, 5.1.3.-), encoded by KPSF_00378.
- D-Fructose 6-phosphate + H2O -> D-Fructose + Phosphate in the cytosol. D-fructose 6-phosphate phosphatase, encoded by KPSF_03256.
- D-Mannitol 1-phosphate + NAD+ <-> D-Fructose 6-phosphate + H+ + NADH in the cytosol. Mannitol-1-phosphate 5-dehydrogenase (EC 1.1.1.17), encoded by KPSF_01618.
- D-Mannose 6-phosphate <-> D-Fructose 6-phosphate in the cytosol. Mannose-6-phosphate isomerase (EC 5.3.1.8), encoded by KPSF_03155.
- NAD+ + D-Sorbitol 6-phosphate <-> D-Fructose 6-phosphate + H+ + NADH in the cytosol. Sorbitol-6-phosphate dehydrogenase (EC 1.1.1.140), encoded by KPSF_02752.
- H2O + Maltoheptaose -> D-Glucose + Maltohexaose in the cytosol. Maltodextrin glucosidase (maltoheptaose) (EC 3.2.1.20), encoded by KPSF_03260 or KPSF_01053.
- H2O + Maltohexaose -> D-Glucose + Maltopentaose in the cytosol. Maltodextrin glucosidase (maltohexaose) (EC 3.2.1.20), encoded by KPSF_03260 or KPSF_01053.
- Maltose C12H22O11 + Maltopentaose -> D-Glucose + Maltohexaose in the cytosol. Amylomaltase (maltopentaose) (EC 2.4.1.25), encoded by KPSF_03575.
- Maltohexaose + Phosphate <-> D-Glucose 1-phosphate + Maltopentaose in the cytosol. Maltodextrin phosphorylase (maltohexaose) (EC 2.4.1.1), encoded by KPSF_03574.
- Maltopentaose + Phosphate <-> D-Glucose 1-phosphate + Maltotetraose in the cytosol. Maltodextrin phosphorylase (maltopentaose) (EC 2.4.1.1), encoded by KPSF_03574.
- Maltoheptaose + Phosphate <-> D-Glucose 1-phosphate + Maltohexaose in the cytosol. Maltodextrin phosphorylase (maltoheptaose) (EC 2.4.1.1), encoded by KPSF_03574.
- D-Glucose 1-phosphate <-> D-Glucose 6-phosphate in the cytosol. Phosphoglucomutase (EC 5.4.2.2, 5.4.2.5, 5.4.2.8), encoded by KPSF_03743 or KPSF_01305.
- D-Glucose 6-phosphate + UDPglucose -> H+ + Alpha,alpha'-Trehalose 6-phosphate + UDP C9H11N2O12P2 in the cytosol. Alpha,alpha-trehalose-phosphate synthase (UDP-forming) (EC 2.4.1.15), encoded by KPSF_04277.
- H2O + Alpha,alpha'-Trehalose 6-phosphate -> D-Glucose 6-phosphate + D-Glucose in the cytosol. Trehalose-6-phosphate hydrolase (EC 3.2.1.122, 3.2.1.93), encoded by KPSF_03324.
- H2O + Alpha,alpha'-Trehalose 6-phosphate -> Phosphate + Trehalose in the cytosol. Trehalose-phosphatase (EC 3.1.3.12), encoded by KPSF_04276 or KPSF_01782.
- H2O + Trehalose -> 2 D-Glucose in the cytosol. Alpha,alpha-trehalase (EC 3.2.1.28), encoded by KPSF_01546.
- Alpha-D-Galactose 1-phosphate + UDPglucose <-> D-Glucose 1-phosphate + UDPgalactose in the cytosol. UDPglucose--hexose-1-phosphate uridylyltransferase (EC 2.7.7.12), encoded by KPSF_01253.
- UDPglucose <-> UDPgalactose in the cytosol. UDPglucose 4-epimerase (EC 5.1.3.2), encoded by KPSF_01252.
- Maltose C12H22O11 + Maltotetraose -> D-Glucose + Maltopentaose in the cytosol. Amylomaltase (maltotetraose) (EC 2.4.1.25), encoded by KPSF_03575.
- H2O + Maltopentaose -> D-Glucose + Maltotetraose in the cytosol. Maltodextrin glucosidase (maltopentaose) (EC 3.2.1.20, 3.2.1.74), encoded by KPSF_03260 or KPSF_01053.
- H2O + Maltotetraose -> D-Glucose + Maltotriose C18H32O16 in the cytosol. Maltodextrin glucosidase (maltotetraose), encoded by KPSF_03260 or KPSF_01053.
- Maltose C12H22O11 + Maltotriose C18H32O16 -> D-Glucose + Maltotetraose in the cytosol. Amylomaltase (maltotriose) (EC 2.4.1.25), encoded by KPSF_03575.
- H2O + Maltotriose C18H32O16 -> D-Glucose + Maltose C12H22O11 in the cytosol. Maltodextrin glucosidase (maltotriose) (EC 3.2.1.20), encoded by KPSF_03260 or KPSF_01053.
- Acetyl-CoA + Maltose C12H22O11 <-> Acetyl-maltose + CoA in the cytosol. Maltose O-acetyltransferase (EC 2.3.1.79), encoded by KPSF_01150.
- 1,4-alpha-D-glucan -> Maltohexaose in the periplasm. Alpha-amylase (periplasm), encoded by KPSF_01611.
- Arbutin 6-phosphate + H2O -> D-Glucose 6-phosphate + Hydroquinone in the cytosol. Arbutin 6-phosphate glucohydrolase (EC 3.2.1.86), encoded by KPSF_02901.
- Adenosine + H2O -> Adenine + D-Ribose in the cytosol. Adenosine hydrolase (EC 3.2.2.1, 3.2.2.7, 3.2.2.8), encoded by KPSF_00137.
- ATP C10H12N5O13P3 + D-Ribose -> ADP C10H12N5O10P2 + H+ + Alpha-D-Ribose 5-phosphate in the cytosol. Ribokinase (EC 2.7.1.15), encoded by KPSF_03749.
- Alpha-D-Ribose 1-phosphate <-> Alpha-D-Ribose 5-phosphate in the cytosol. Phosphopentomutase (EC 5.4.2, 5.4.2.2, 5.4.2.7), encoded by KPSF_00096.
- H2O + Alpha-D-Ribose 5-phosphate -> Phosphate + D-Ribose in the cytosol. Ribose 5-phosphate phosphatase, encoded by KPSF_03256.
- D-Glyceraldehyde + H+ + NADH <-> Glycerol + NAD+ in the cytosol. Alcohol dehydrogenase (glycerol) (EC 1.1.1.21, 1.1.1.72), encoded by KPSF_00620.
- Glycerol + NAD+ -> Dihydroxyacetone + H+ + NADH in the cytosol. Glycerol dehydrogenase (EC 1.1.1.6), encoded by KPSF_02239 or KPSF_03856.
- ATP C10H12N5O13P3 + Dihydroxyacetone -> ADP C10H12N5O10P2 + Dihydroxyacetone phosphate + H+ in the cytosol. Dihydroxyacetone kinase (EC 2.7.1.29), encoded by KPSF_02235.
- L-Fuculose 1-phosphate <-> Dihydroxyacetone phosphate + L-Lactaldehyde in the cytosol. L-fuculose 1-phosphate aldolase (EC 4.1.2.17), encoded by KPSF_02883 or KPSF_04500.
- Glycerol 3-phosphate + NADP+ <-> Dihydroxyacetone phosphate + H+ + NADPH in the cytosol. Glycerol-3-phosphate dehydrogenase (NADP) (EC 1.1.1.94), encoded by KPSF_01627.
- L-Rhamnulose 1-phosphate <-> Dihydroxyacetone phosphate + L-Lactaldehyde in the cytosol. Rhamnulose-1-phosphate aldolase (EC 4.1.2.19), encoded by KPSF_03886.
- H2O + L-Lactaldehyde + NAD+ -> 2 H+ + L-Lactate + NADH in the cytosol. Lactaldehyde dehydrogenase (EC 1.2.1.22), encoded by KPSF_03141.
- Dihydroxyacetone + Phosphoenolpyruvate -> Dihydroxyacetone phosphate + Pyruvate in the cytosol. Dihydroxyacetone phosphotransferase (EC 2.7.1.121), encoded by KPSF_02237 and KPSF_02238 and KPSF_01969 and KPSF_02236 and KPSF_01968.
- ATP C10H12N5O13P3 + Glycerol -> ADP C10H12N5O10P2 + Glycerol 3-phosphate + H+ in the cytosol. Glycerol kinase (EC 2.7.1.30), encoded by KPSF_01686.
- Glycerol 3-phosphate + H2O -> Glycerol + Phosphate in the cytosol. Glycerol-3-phosphatase (EC 3.1.3.2, 3.1.3.21), encoded by KPSF_03256.
- H2O + NAD+ + Phenylacetaldehyde -> 2 H+ + NADH + Phenylacetic acid in the cytosol. Aldehyde dehydrogenase (phenylacetaldehyde, NAD) (EC 1.2.1.39, 1.2.1.5), encoded by KPSF_03104.
- ATP C10H12N5O13P3 + CoA + Phenylacetic acid -> AMP C10H12N5O7P + Phenylacetyl-CoA + Diphosphate in the cytosol. Phenylacetate-CoA ligase (EC 6.2.1.30), encoded by KPSF_03119.
- D-Altronate -> 2-Dehydro-3-deoxy-D-gluconate + H2O in the cytosol. Altronate hydrolase (EC 4.2.1.7), encoded by KPSF_02214.
- 2-Dehydro-3-deoxy-D-gluconate + ATP C10H12N5O13P3 -> 2-Dehydro-3-deoxy-D-gluconate 6-phosphate + ADP C10H12N5O10P2 + H+ in the cytosol. 2-dehydro-3-deoxygluconokinase (EC 2.7.1.178, 2.7.1.45), encoded by KPSF_01553.
- N-Acetyl-D-mannosamine 6-phosphate <-> N-Acetyl-D-glucosamine 6-phosphate in the cytosol. N-acetylmannosamine 6-phosphate epimerase (EC 5.1.3.9), encoded by KPSF_03460.
- N-Acetyl-D-glucosamine 6-phosphate + H2O -> Acetate + D-Glucosamine 6-phosphate in the cytosol. N-acetylglucosamine-6-phosphate deacetylase (EC 3.5.1.25), encoded by KPSF_01318.
- D-Glucosamine 6-phosphate + H2O -> D-Fructose 6-phosphate + Ammonium in the cytosol. Glucosamine-6-phosphate deaminase (EC 3.5.99.6), encoded by KPSF_01317.
- L-Arabinose <-> L-Ribulose in the cytosol. L-arabinose isomerase (EC 5.3.1.4, 5.3.1.5), encoded by KPSF_00163.
- ATP C10H12N5O13P3 + L-Ribulose -> ADP C10H12N5O10P2 + H+ + L-Ribulose 5-phosphate in the cytosol. L-ribulokinase (L-ribulose) (EC 2.7.1.16), encoded by KPSF_00164.
- L-Ribulose 5-phosphate <-> D-Xylulose 5-phosphate in the cytosol. L-ribulose-phosphate 4-epimerase (EC 5.1.3.4), encoded by KPSF_03392 or KPSF_00162.
- L-ascorbate-6-phosphate + H2O -> 3-keto-L-gulonate-6-phosphate + H+ in the cytosol. L-ascorbate 6-phosphate lactonase (EC 3.1.1, 3.1.1.-), encoded by KPSF_03398.
- 3-keto-L-gulonate-6-phosphate + H+ -> CO2 + L-Xylulose 5-phosphate in the cytosol. 3-keto-L-gulonate 6-phosphate decarboxylase (EC 4.1.1.85), encoded by KPSF_03394.
- L-Xylulose 5-phosphate -> L-Ribulose 5-phosphate in the cytosol. L-xylulose 5-phosphate 3-epimerase (EC 5.-.-.-, 5.1.3.22), encoded by KPSF_03393.
- Acetyl-CoA + Butyrate (n-C4:0) -> Acetate + Butanoyl-CoA in the cytosol. Acetyl-CoA:butyrate-CoA transferase (EC 2.8.3.8), encoded by KPSF_04451 and KPSF_03179.
- Cytidine + H2O -> Cytosine + D-Ribose in the cytosol. Cytidine hydrolase (EC 3.2.2.3, 3.2.2.8), encoded by KPSF_00137 or KPSF_00577.
- 2,3-diaminopropionate + H2O -> 2 Ammonium + Pyruvate in the cytosol. 2,3-diaminopropionate amonnia lyase (EC 4.3.1.15), encoded by KPSF_02703.
- 2,5-diketo-D-gluconate + H+ + NADPH -> 2-Dehydro-L-gulonate + NADP+ in the cytosol. 2,5-diketo-D-gluconate reductase, encoded by KPSF_00919 or KPSF_02318.
- 2-Dehydro-L-gulonate + H+ + NADH -> L-Idonate + NAD+ in the cytosol. 2-dehydro-L-gulonate reductase (NADH), encoded by KPSF_01591.
- 2-Dehydro-L-gulonate + H+ + NADPH -> L-Idonate + NADP+ in the cytosol. 2-dehydro-L-gulonate reductase (NADPH), encoded by KPSF_01591.
- 2,5-diketo-D-gluconate + H+ + NADH -> 5-Dehydro-D-gluconate + NAD+ in the cytosol. 2,5-diketo-D-gluconate reductase (NADH), encoded by KPSF_01591.
- 2,5-diketo-D-gluconate + H+ + NADPH -> 5-Dehydro-D-gluconate + NADP+ in the cytosol. 2,5-diketo-D-gluconate reductase (NADPH) (EC 1.1.1, 1.1.1.215), encoded by KPSF_01591.
- L-Fucose <-> L-fuculose in the cytosol. L-fucose isomerase (EC 5.3.1.3), encoded by KPSF_02885.
- ATP C10H12N5O13P3 + L-fuculose -> ADP C10H12N5O10P2 + L-Fuculose 1-phosphate + H+ in the cytosol. L-fuculokinase (EC 2.7.1.51), encoded by KPSF_02886.
- ATP C10H12N5O13P3 + D-Fructose 1-phosphate -> ADP C10H12N5O10P2 + D-Fructose 1,6-bisphosphate + H+ in the cytosol. Fructose-1-phosphate kinase (EC 2.7.1.56), encoded by KPSF_00781.
- Glycerol 2-phosphate + H2O -> Glycerol + Phosphate in the periplasm. Glycerol 2-phosphate phosphatase (periplasmic) (EC 3.1.3.19), encoded by KPSF_03977.
- D-Galactarate -> 5-Dehydro-4-deoxy-D-glucarate + H2O in the cytosol. Galactarate dehydratase (EC 4.2.1.42), encoded by KPSF_03533.
- 5-Dehydro-4-deoxy-D-glucarate -> 2-Hydroxy-3-oxopropanoate + Pyruvate in the cytosol. 5-dehydro-4-deoxyglucarate aldolase (EC 4.1.2.20), encoded by KPSF_03536.
- D-Galactonate -> 2-Dehydro-3-deoxy-D-galactonate + H2O in the cytosol. Galactonate dehydratase (EC 4.2.1.140, 4.2.1.6), encoded by KPSF_03801.
- 2-Dehydro-3-deoxy-D-galactonate + ATP C10H12N5O13P3 -> 2-Dehydro-3-deoxy-D-galactonate 6-phosphate + ADP C10H12N5O10P2 + H+ in the cytosol. 2-dehydro-3-deoxygalactonokinase (EC 2.7.1.178, 2.7.1.58), encoded by KPSF_03799.
- Beta D-Galactose -> D-Galactose in the periplasm. Aldose-1-epimerase (EC 5.1.3.3), encoded by KPSF_01255.
- H2O + Melibiose C12H22O11 -> D-Galactose + D-Glucose in the cytosol. A-galactosidase (melibiose) (EC 3.2.1.22), encoded by KPSF_03260 or KPSF_01053 or KPSF_04772 or KPSF_03894 or KPSF_04772 or KPSF_03894.
- ATP C10H12N5O13P3 + D-Galactose <-> ADP C10H12N5O10P2 + Alpha-D-Galactose 1-phosphate + H+ in the cytosol. Galactokinase (EC 2.7.1.6), encoded by KPSF_01254.
- D-Glucarate -> 5-Dehydro-4-deoxy-D-glucarate + H2O in the cytosol. Glucarate dehydratase (EC 4.2.1.40), encoded by KPSF_02842 or KPSF_02843.
- D-Glucuronate <-> D-Fructuronate in the cytosol. Glucuronate isomerase (D-glucuronate) (EC 5.3.1.12), encoded by KPSF_02213.
- D-Galacturonate <-> D-Tagaturonate in the cytosol. Glucuronate isomerase (D-galacturonate) (EC 5.3.1.12), encoded by KPSF_02213.
- D-Altronate + NAD+ <-> H+ + NADH + D-Tagaturonate in the cytosol. Tagaturonate reductase (EC 1.1.1.58), encoded by KPSF_04546.
- H+ + Hydroxypyruvate + NADH -> (R)-Glycerate + NAD+ in the cytosol. Hydroxypyruvate reductase (NADH) (EC 1.1.1.26, 1.1.1.29, 1.1.1.81), encoded by KPSF_01591 or KPSF_04330.
- H+ + Hydroxypyruvate + NADPH -> (R)-Glycerate + NADP+ in the cytosol. Hydroxypyruvate reductase (NADPH) (EC 1.1.1, 1.1.1.79, 1.1.1.81), encoded by KPSF_04330 or KPSF_01591.
- Acetyl-CoA + Hexanoate (n-C6:0) -> Acetate + Hexanoyl-CoA (n-C6:0CoA) in the cytosol. Acetyl-CoA:hexanoate-CoA transferase (EC 2.8.3.8), encoded by KPSF_04451 and KPSF_03179.
- H2O + Lactose C12H22O11 -> D-Galactose + D-Glucose in the cytosol. B-galactosidase (EC 3.2.1.108, 3.2.1.23), encoded by KPSF_04508.
- H2O + Lactose C12H22O11 -> D-Galactose + D-Glucose in the periplasm. B-galactosidase (EC 3.2.1.108, 3.2.1.23), encoded by KPSF_00752.
- L-Lyxose -> L-Xylulose in the cytosol. Lyxose isomerase (EC 5.3.1.-), encoded by KPSF_03885.
- ATP C10H12N5O13P3 + L-Xylulose -> ADP C10H12N5O10P2 + H+ + L-Xylulose 5-phosphate in the cytosol. L-xylulokinase (EC 2.7.1.53), encoded by KPSF_00164.
- D-Malate + NAD+ -> CO2 + NADH + Pyruvate in the cytosol. Malate decarboxylating oxidoreductase (decarboxylating) (EC 1.1.1.83), encoded by KPSF_02611.
- D-Mannonate -> 2-Dehydro-3-deoxy-D-gluconate + H2O in the cytosol. D-mannonate hydrolyase (EC 4.2.1.8), encoded by KPSF_00786.
- 2-Oxobutanoate + CoA -> Formate + Propanoyl-CoA in the cytosol. 2-Oxobutanoate formate lyase (EC 2.3.1, 2.3.1.54), encoded by (KPSF_02733 and KPSF_02734) or (KPSF_02188 and KPSF_02734 and KPSF_02733).
- ATP C10H12N5O13P3 + D-Tagatose 6-phosphate -> ADP C10H12N5O10P2 + H+ + D-Tagatose 1,6-biphosphate in the cytosol. Phosphofructokinase (EC 2.7.1.11, 2.7.1.144, 2.7.1.56), encoded by KPSF_03874.
- 2-Phosphoglycolate + H2O -> Glycolate C2H3O3 + Phosphate in the cytosol. Phosphoglycolate phosphatase (EC 3.1.3.18), encoded by KPSF_03604.
- D-Mannose 1-phosphate <-> D-Mannose 6-phosphate in the cytosol. Phosphomannomutase (EC 5.4.2.8), no gene assigned.
- H2O + D-Mannose 6-phosphate -> D-Mannose + Phosphate in the cytosol. Mannose 6-phosphate phosphatase, encoded by KPSF_03256.
- 2-Deoxy-D-ribose 1-phosphate <-> 2-Deoxy-D-ribose 5-phosphate in the cytosol. Phosphopentomutase 2 (deoxyribose) (EC 5.4.2.7), encoded by KPSF_00096.
- 2-Deoxy-D-ribose 5-phosphate -> Acetaldehyde + Glyceraldehyde 3-phosphate in the cytosol. Deoxyribose-phosphate aldolase (EC 4.1.2.4), encoded by KPSF_00094.
- ATP C10H12N5O13P3 + D-Ribose 1,5-bisphosphate -> ADP C10H12N5O10P2 + 5-Phospho-alpha-D-ribose 1-diphosphate in the cytosol. Ribose-1,5-bisphosphokinase (EC 2.7.4.23), encoded by KPSF_04785.
- H2O + Alpha-D-Ribose 5-phosphate -> Phosphate + D-Ribose in the periplasm. Ribose 5-phosphate phosphatase, encoded by KPSF_03977.
- L-Rhamnose <-> L-Rhamnulose in the cytosol. L-rhamnose isomerase (EC 5.3.1.14), encoded by KPSF_03885.
- ATP C10H12N5O13P3 + L-Rhamnulose -> ADP C10H12N5O10P2 + H+ + L-Rhamnulose 1-phosphate in the cytosol. Rhamnulokinase (EC 2.7.1.5), encoded by KPSF_03884.
- 2-Oxoglutarate + O2 + Taurine C2H7NO3S -> Aminoacetaldehyde + CO2 + H+ + Sulfite + Succinate in the cytosol. Taurine dioxygenase (EC 1.14.11.17), encoded by KPSF_01022.
- ATP C10H12N5O13P3 + Lipid A Disaccharide -> ADP C10H12N5O10P2 + H+ + 2,3,2'3'-Tetrakis(beta-hydroxymyristoyl)-D-glucosaminyl-1,6-beta-D-glucosamine 1,4'-bisphosphate in the cytosol. Tetraacyldisaccharide 4'kinase (EC 2.7.1.130), encoded by KPSF_02721.
- H2O + Trehalose -> 2 D-Glucose in the periplasm. Alpha,alpha-trehalase (periplasm) (EC 3.2.1.28), encoded by KPSF_01772.
- H2O + UDP-N-acetyl-D-galactosamine -> N-Acetyl-D-galactosamine 1-phosphate + 2 H+ + UMP C9H11N2O9P in the periplasm. UDP-N-acetyl-D-galactosamine pyrophosphohydrolase (periplasm) (EC 3.6.1.45), encoded by KPSF_01172.
- H2O + UDP-N-acetyl-D-glucosamine -> N-Acetyl-D-glucosamine 1-phosphate + 2 H+ + UMP C9H11N2O9P in the periplasm. UDP-N-acetyl-D-glucosamine pyrophosphohydrolase (periplasm) (EC 3.6.1.45), encoded by KPSF_01172.
- H2O + UDPgalactose -> Alpha-D-Galactose 1-phosphate + 2 H+ + UMP C9H11N2O9P in the periplasm. UDPgalactose pyrophosphohydrolase (EC 3.6.1.45), encoded by KPSF_01172.
- Alpha-D-Galactose 1-phosphate + H2O -> D-Galactose + Phosphate in the periplasm. D-galactose 1-phosphatase (EC 3.1.3.94), encoded by KPSF_02598.
- H2O + UDPglucose -> D-Glucose 1-phosphate + 2 H+ + UMP C9H11N2O9P in the periplasm. UDPglucose pyrophosphohydrolase (EC 3.6.1.45, 3.6.1.8, 3.6.1.9), encoded by KPSF_01172.
- H2O + UDP-D-glucuronate -> D-Glucuronate 1-phosphate + 2 H+ + UMP C9H11N2O9P in the periplasm. UDP-D-glucuronate pyrophosphohydrolase (periplasm), encoded by KPSF_01172.
- H2O + Uridine -> D-Ribose + Uracil in the cytosol. Uridine hydrolase (EC 3.2.2.3), encoded by KPSF_00577 or KPSF_00137.
- D-Xylose <-> D-Xylulose in the cytosol. Xylose isomerase (EC 5.3.1.5), encoded by KPSF_01605.
- ATP C10H12N5O13P3 + D-Xylulose -> ADP C10H12N5O10P2 + H+ + D-Xylulose 5-phosphate in the cytosol. Xylulokinase (EC 2.7.1.17), encoded by KPSF_01604 or KPSF_00725 or KPSF_00164.
- Gamma-glutamyl-gamma-butyraldehyde + H2O + NADP+ <-> Gamma-glutamyl-gamma aminobutyric acid + 2 H+ + NADPH in the cytosol. Gamma-glutamyl-gamma aminobutyric acid dehydrogenase (EC 1.2.1.-), encoded by KPSF_02608.
- Gamma-glutamyl-gamma aminobutyric acid + H2O -> 4-Aminobutanoate + L-Glutamate in the cytosol. Gamma-glutamyl-gamma-aminobutyric acid hydrolase (EC 3.5.1.94), encoded by KPSF_02606.
- ATP C10H12N5O13P3 + L-Glutamate + Putrescine -> ADP C10H12N5O10P2 + Gamma-glutamyl-putrescine + H+ + Phosphate in the cytosol. Gamma glutamyl putrescine synthase (EC 6.3.1.11), encoded by KPSF_02605.
- Gamma-glutamyl-putrescine + H2O + O2 -> Gamma-glutamyl-gamma-butyraldehyde + Hydrogen peroxide + Ammonium in the cytosol. Gamma glutamyl putrescine oxidase, encoded by KPSF_02609.